CP014784 (sDiegoMart/coralme): genome-scale metabolic model of an organism or community that the file does not name
File CP014784.mat in the GitHub repository sDiegoMart/coralme.

The model has 1634 reactions, 1648 metabolites and 866 genes. Metabolites by compartment: cytosol 1087, periplasm 286, extracellular space 275.
The model file names no subsystems; reactions are grouped by the subsystem or pathway that their identifiers have in BiGG, VMH, KEGG or MetaCyc, so a group may be only a fragment of its pathway.

Subsystems (reactions, genes):
- Exchange and demand reactions: 243, 0
- Transport, Inner Membrane: 128, 96
- Cofactor and Prosthetic Group Biosynthesis: 124, 115
- Glycerophospholipid metabolism: 124, 18
- Transport, Outer Membrane Porin: 117, 5
- Cell Envelope Biosynthesis: 109, 41
- Reactions with no subsystem: 100, 83
- Nucleotide Salvage Pathway: 63, 36
- Transport: 41, 53
- Membrane Lipid Metabolism: 40, 26
- Inorganic Ion Transport and Metabolism: 39, 50
- Arginine and proline metabolism: 34, 38
- PHAs Metabolism: 28, 2
- Transport, Outer Membrane: 26, 10
- Alternate Carbon Metabolism: 26, 29
- Murein Recycling: 25, 16
- Purine and Pyrimidine Biosynthesis: 21, 19
- Tyrosine, Tryptophan, and Phenylalanine Metabolism: 19, 19
- Valine, leucine, and isoleucine metabolism: 18, 14
- Threonine and Lysine Metabolism: 15, 15
- Lipopolysaccharide Biosynthesis / Recycling: 14, 16
- Glycolysis / Gluconeogenesis: 14, 12
- Oxidative Phosphorylation: 13, 44
- Histidine metabolism: 12, 16
- Murein Biosynthesis: 12, 9
- Lysine metabolism: 11, 8
- Methionine Metabolism: 11, 13
- Cysteine Metabolism: 10, 14
- Nitrogen metabolism: 10, 13
- Pentose phosphate pathway: 10, 9
- Folate Metabolism: 9, 11
- Cofactor and Prosthetic Group Biosynthesis, Queuosine biosynthesis: 9, 3
- Alanine and Aspartate Metabolism: 8, 11
- Pyruvate metabolism: 7, 9
- Citric Acid Cycle: 7, 7
- Iron uptake and metabolism: 7, 6
- Anaplerotic Reactions: 7, 6
- tRNA charging: 7, 7
- Glutamate metabolism: 6, 6
- Valine, leucine and isoleucine degradation: 6, 3
- Porphyrin and chlorophyll metabolism: 6, 6
- Glycine and Serine Metabolism: 5, 4
- Aromatic Compound degradation: 3, 2
- Fatty acid activation: 3, 4
- TCA cycle: 3, 4
- Vitamins and Cofactor Biosynthesis: 3, 4
- Cofactor and Prosthetic Group Biosynthesis, Porphyrin and Chlorophyll Metabolism: 3, 3
- Ubiquinone and other terpenoid-quinone biosynthesis: 3, 2
- Cofactor and Prosthetic Group Biosynthesis, FeS clusters metabolism: 3, 4
- Tyrosine metabolism: 2, 1
- Sulfur metabolism: 2, 3
- Folate biosynthesis: 2, 2
- Riboflavin metabolism: 2, 2
- Glyoxylate Metabolism: 2, 2
- Methylglyoxal Metabolism: 2, 2
- Propanoate metabolism: 2, 3
- NAD Metabolism: 2, 3
- Biomass and maintenance functions: 2, 1
- Respiration: 2, 2
- Cofactor and Prosthetic Group Metabolism: 2, 6
- Cofactor biosynthesis: Vitamin B12: 2, 1
- Alginate biosynthesis: 2, 2
- Cysteine and methionine metabolism: 2, 1
- Aromatic Compounds Degradation, B Ketoadipate pathway: 1, 1
- IMP Biosynthesis: 1, 2
- Other Amino Acid Metabolism: 1, 1
- beta-Alanine metabolism: 1, 1
- Glycine, serine and threonine metabolism: 1, 1
- Nucleotide Metabolism: 1, 1
- Pyrimidine metabolism: 1, 1
- Fatty Acid Degradation: 1, 4
- Central Metabolism: 1, 2
- Glycerolipid metabolism: 1, 1
- Glutathione metabolism: 1, 3
- Butanoate metabolism: 1, 1
- Terpenoid backbone biosynthesis: 1, 1
- Fatty acid synthesis: 1, 4
- Fructose and mannose metabolism: 1, 2
- Amino Acid Metabolism: 1, 1
- Gluconeogenesis: 1, 1
- Vitamin B6 metabolism: 1, 1
- Pyridoxine Metabolism: 1, 1
- Nucleotides: 1, 2
- Glycine, serine, alanine, and threonine metabolism: 1, 1
- UREA CYCLE: 1, 8
- Transport, ABC system: 1, 5
- superoxide radicals degradation: 1, 1
- Sulfite metabolism: 1, 3
- Inositol Metabolism: 1, 1
- Vitamin B12 and protoheme metabolism: 1, 1
- ubiquinol-9 biosynthesis (prokaryotic): 1, 2
- 2-deoxy-D-glucose 6-phosphate degradation: 1, 1
- Selenocompound metabolism: 1, 1
- Penicillin and cephalosporin biosynthesis: 1, 1
- aminophosphonate metabolism: 1, 1
- Energy Production and Conversion: 1, 1
- Transport, periplasmatic: 1, 0
- Nicotinate and nicotinamide metabolism: 1, 1
- Cell Envelope Biosynthesis, O antigen Biosynthesis: 1, 1
- Alternate Carbon and Nitrogen source, Nucleotide Metabolism: 1, 1
- Biotin metabolism: 1, 1
- Cell Envelope Biosynthesis, Lipid A Biosynthesis: 1, 2
- Aromatic Compounds Degradation, Homogentisate pathway: 1, 2
- Aromatic Acid Breakdown: 1, 0
- Amino sugar and nucleotide sugar metabolism: 1, 1
- Vitamins & Cofactor Biosynthesis: 1, 1
- Aromatic Compounds Degradation, Toluene Pathway: 1, 2

Biomass reaction Changed stoichiometry from original (RNA, Glycogen, Formula Wts), scaled: 70.4959 ATP + 0.188682 L-Glutamate + 66.0235 H2O + 0.000197197 Coenzyme A + 0.0440332 Phosphatidylethanolamine (dihexadecanoyl, n-C16:0) + 0.0186792 Phosphatidylethanolamine (dihexadec-9enoyl, n-C16:1) + 0.00190522 Phosphatidylethanolamine (dioctadecanoyl, n-C18:0) + 0.0627923 Phosphatidylethanolamine (dioctadec-11-enoyl, n-C18:1) + 0.011562 Phosphatidylglycerol (dihexadecanoyl, n-C16:0) + 0.00349713 Phosphatidylglycerol (dihexadec-9-enoyl, n-C16:1) + 0.000388243 Phosphatidylglycerol (dioctadecanoyl, n-C18:0) + 0.0106414 Phosphatidylglycerol (dioctadec-11-enoyl, n-C18:1) + 0.161058 GTP + 0.54511 L-Leucine + 0.23376 L-Aspartate + 0.511459 L-Alanine + 0.266984 L-Glutamine + 0.0442179 L-Cysteine + 0.243866 L-Serine + 0.185158 L-Threonine + 0.095543 L-Histidine + 0.000262925 Thiamine diphosphate + 0.161116 CTP + 0.0127329 DATP + 0.0250501 DGTP + 0.0760532 Putrescine + 0.367824 Glycine + 0.0904991 L-Methionine + 0.116304 L-Asparagine + 0.334718 L-Arginine + 0.22318 L-Proline + 0.12681 L-Lysine + 0.155476 L-Phenylalanine + 0.183382 L-Isoleucine + 0.0818728 UTP + 0.0250501 DCTP + 0.000262925 5,10-Methylenetetrahydrofolate + 0.0127329 DTTP + 0.0656049 L-Tryptophan + 0.300757 L-Valine + 0.111113 L-Tyrosine + 0.181524 Glycogen + 0.000262925 Ubiquinol-9 + 0.0629017 peptido_pa + 0.00125238 pe170cyc + 0.00278455 pe190cyc + 0.000729427 pg170cyc + 0.00145885 pg190cyc + 0.000494264 clpn170cyc + 0.000900876 clpn190cyc + 0.000262925 [2Fe-2S] iron-sulfur cluster + 0.0218083 Pseudomonas aeruginosa LPS core + KDO2-lipidA + 0.00723622 Cardiolipin (tetrahexadecanoyl, n-C16:0) + 0.00383481 Cardiolipin (tetrahexadec-9-enoyl, n-C16:1) + 0.000348176 Cardiolipin (tetraoctadecanoyl, n-C18:0) + 0.0109469 Cardiolipin (tetraoctadec-11-enoyl, n-C18:1) => 70.4139 ADP + 70.4139 Phosphate + 70.4139 H+ + 0.561556 Diphosphate

Biomass reaction Changed stoichiometry from original (RNA, Glycogen, Formula Wts), scaled: 70.4959 ATP + 0.188682 L-Glutamate + 66.0235 H2O + 0.000197197 Coenzyme A + 0.044065 Phosphatidylethanolamine (dihexadecanoyl, n-C16:0) + 0.0186926 Phosphatidylethanolamine (dihexadec-9enoyl, n-C16:1) + 0.0019066 Phosphatidylethanolamine (dioctadecanoyl, n-C18:0) + 0.0628377 Phosphatidylethanolamine (dioctadec-11-enoyl, n-C18:1) + 0.0115703 Phosphatidylglycerol (dihexadecanoyl, n-C16:0) + 0.00349966 Phosphatidylglycerol (dihexadec-9-enoyl, n-C16:1) + 0.000388524 Phosphatidylglycerol (dioctadecanoyl, n-C18:0) + 0.0106491 Phosphatidylglycerol (dioctadec-11-enoyl, n-C18:1) + 0.161058 GTP + 0.54511 L-Leucine + 0.23376 L-Aspartate + 0.511459 L-Alanine + 0.266984 L-Glutamine + 0.0442179 L-Cysteine + 0.243866 L-Serine + 0.185158 L-Threonine + 0.095543 L-Histidine + 0.161116 CTP + 0.0127329 DATP + 0.0250501 DGTP + 0.0760532 Putrescine + 0.367824 Glycine + 0.0904991 L-Methionine + 0.116304 L-Asparagine + 0.334718 L-Arginine + 0.22318 L-Proline + 0.12681 L-Lysine + 0.155476 L-Phenylalanine + 0.183382 L-Isoleucine + 0.0818728 UTP + 0.0250501 DCTP + 0.000262925 5,10-Methylenetetrahydrofolate + 0.0127329 DTTP + 0.0656049 L-Tryptophan + 0.300757 L-Valine + 0.111113 L-Tyrosine + 0.181524 Glycogen + 0.000262925 Ubiquinol-9 + 0.0629017 peptido_pa + 0.00125329 pe170cyc + 0.00278656 pe190cyc + 0.000729953 pg170cyc + 0.00145991 pg190cyc + 0.000494621 clpn170cyc + 0.000901526 clpn190cyc + 0.000262925 [2Fe-2S] iron-sulfur cluster + 0.0218083 Pseudomonas aeruginosa LPS core + KDO2-lipidA + 0.00724145 Cardiolipin (tetrahexadecanoyl, n-C16:0) + 0.00383758 Cardiolipin (tetrahexadec-9-enoyl, n-C16:1) + 0.000348428 Cardiolipin (tetraoctadecanoyl, n-C18:0) + 0.0109548 Cardiolipin (tetraoctadec-11-enoyl, n-C18:1) => 70.4139 ADP + 70.4139 Phosphate + 70.4139 H+ + 0.561556 Diphosphate